A KEGG organism pathway
Organism: Klebsiella sp. LTGPAF-6F (Prokaryotes > Bacteria > Enterobacteria > Klebsiella)
The steps and any description are KEGG's general ones. This genome's genes are matched to them by orthology.

Genes:
* BJF97_21700: ribonuclease III [K03685; EC 3.1.26.3]
* BJF97_03200: oligoribonuclease [K13288; EC 3.1.-.-]

Name of this pathway: Ribosome biogenesis in eukaryotes - Klebsiella sp. LTGPAF-6F
KEGG pathway kll03008
Class: Genetic Information Processing > Translation
